Path2Models BMID000000142708: Aminobenzoate degradation
Organism: Oligotropha carboxidovorans (strain ATCC 49405 / DSM 1227 / OM5)
2 reactions and 7 genes.
The model assigns no subsystems; reactions are grouped by the KEGG pathway of their KEGG reaction, so a group may be only a fragment of its pathway. Arrows are two-way because the pipeline did not curate directions.

- H2O + crotonoyl-CoA(4-) <=> (S)-3-hydroxybutanoyl-CoA(4-) in the intracellular. (S)-3-Hydroxybutanoyl-CoA hydro-lyase (EC 4.2.1.-, 4.2.1.116, 4.2.1.17, 4.2.1.55), encoded by OCA5_c27450 or OCA5_c19600 or MetaCyc_GJPZ_1189_MONOMER or MetaCyc_GJPZ_1295_MONOMER or MetaCyc_GJPZ_1371_MONOMER or MetaCyc_GJPZ_1960_MONOMER. KEGG R03026.
- H2O + Benzoyl phosphate <=> 2 H(+) + benzoate + phosphate in the intracellular. Benzoyl phosphate phosphohydrolase (EC 3.6.1.7), encoded by OCA5_c22700. KEGG R01421.

Genes: OCA5_c27450, OCA5_c19600, MetaCyc_GJPZ_1189_MONOMER, MetaCyc_GJPZ_1295_MONOMER, MetaCyc_GJPZ_1371_MONOMER, MetaCyc_GJPZ_1960_MONOMER, OCA5_c22700